Oxford Tomato Core Model (nadinetoepfer/mmon-gcm): glycine biosynthesis I
Organism: an organism or community that the file does not name
3 reactions.

1. GLYOHMETRANS-RXN:NIL, EC 2.1.2.1
   Tetrahydrofolate + L-Serine <-> H2O + METHYLENE-THF + Glycine  (cytoplasm)

2. GLYOHMETRANS-RXN:NIL, EC 2.1.2.1
   Tetrahydrofolate + L-Serine <-> Glycine + H2O + METHYLENE-THF  (mitochondrion)

3. GLYOHMETRANS-RXN:NIL, EC 2.1.2.1
   L-Serine + Tetrahydrofolate <-> H2O + METHYLENE-THF + Glycine  (plastid)